Streptomycin biosynthesis in Bacillus sp. OK048
Subsystem of 1882761.0 (lanl/friendlyNets), a genome-scale metabolic model of Bacillus sp. OK048. It holds 7 reactions and 15 genes.
The model file names no subsystems; reactions are grouped by the subsystem or pathway that their identifiers have in BiGG, VMH, KEGG or MetaCyc, so a group may be only a fragment of its pathway.

1. dTTP:alpha-D-glucose-1-phosphate thymidylyltransferase (rxn01675_c0), EC 2.7.7.24
   Glucose-1-phosphate + TTP => PPi + dTDPglucose  (cytosol)
   Genes: SDM70242.1

2. dTDPglucose 4,6-hydro-lyase (rxn01997_c0), EC 4.2.1.46
   dTDPglucose => H2O + dTDP-4-oxo-6-deoxy-D-glucose  (cytosol)
   Genes: SDN06193.1 or SDM70294.1

3. dTDP-4-dehydro-6-deoxy-D-glucose 3,5-epimerase (rxn02000_c0), EC 5.1.3.13
   dTDP-4-oxo-6-deoxy-D-glucose <=> dTDP-4-oxo-L-rhamnose  (cytosol)
   Genes: SDN53474.1 or SDM70270.1

4. dTDP-6-deoxy-L-mannose:NADP+ 4-oxidoreductase (rxn02003_c0), EC 1.1.1.133
   dTDP-rhamnose + NADP <=> NADPH + H+ + dTDP-4-oxo-L-rhamnose  (cytosol)
   Genes: SDM70323.1

5. 1D-myo-Inositol 3-phosphate phosphohydrolase (rxn00883_c0), EC 3.1.3.25
   Inositol 3-phosphate + H2O => Phosphate + L-Inositol  (cytosol)
   Genes: SDM63451.1 or SDM05434.1

6. myo-Inositol:NAD+ 2-oxidoreductase (rxn00879_c0), EC 1.1.1.18
   NAD + L-Inositol <=> 2-Inosose + NADH + H+  (cytosol)
   Genes: SDM61114.1 or SDM60999.1 or SDM90094.1 or SDM90162.1

7. ATP:D-glucose 6-phosphotransferase (rxn00216_c0), EC 2.7.1.1, 2.7.1.2
   ATP + D-Glucose => ADP + H+ + D-glucose-6-phosphate  (cytosol)
   Genes: SDN46246.1 or SDM18576.1 or SDM61822.1

Genes: SDN53474.1, SDM70270.1, SDN06193.1, SDM70294.1, SDM61114.1, SDM60999.1, SDM90094.1, SDM90162.1, SDM70242.1, SDM63451.1, SDM05434.1, SDN46246.1, SDM18576.1, SDM61822.1, SDM70323.1